No description (dengxiao01/model_contorl): Arginine and proline metabolism
Organism: Mycobacterium marinum M
6 reactions and 6 genes.
The model file names no subsystems; reactions are grouped by the subsystem or pathway that their identifiers have in BiGG, VMH, KEGG or MetaCyc, so a group may be only a fragment of its pathway.

1. mnxr138060, EC 6.3.4.5
   L-aspartate + ATP + L-citrulline <=> diphosphate + N-(L-Arginino)succinate + AMP  (generic compartment 1)
   Genes: argG;MMAR_2468
   Rhea 10932, 10933; KEGG R01954; MetaNetX MNXR138060

2. mnxr138059, EC 4.3.2.1
   H(+) + fumarate + L-arginine <=> N-(L-Arginino)succinate  (generic compartment 1)
   Genes: argH;MMAR_2469
   Rhea 24020, 24021; KEGG R01086; MetaNetX MNXR138059

3. mnxr154721, EC 3.5.3.15, 3.5.3.6
   NH4(+) + L-citrulline <=> L-arginine + H2O  (generic compartment 1)
   Genes: arcA;MMAR_4492
   Rhea 19597, 19598; KEGG R00552; MetaNetX MNXR154721

4. mnxr95256, EC 2.7.2.8
   N-acetyl-L-glutamyl 5-phosphate + ADP <=> ATP + N-acetyl-L-glutamate  (generic compartment 1)
   Genes: argB;MMAR_2464
   Rhea 14629, 14630; KEGG R02649; MetaNetX MNXR95256

5. mnxr99896, EC 1.2.1.41
   L-glutamate 5-semialdehyde + NADP(+) + phosphate <=> L-glutamyl 5-phosphate + H(+) + NADPH  (generic compartment 1)
   Genes: proA;MMAR_3753
   Rhea 19541, 19542; KEGG R03313; MetaNetX MNXR99896

6. mnxr100277, EC 2.7.2.11
   L-glutamyl 5-phosphate + ADP <=> ATP + L-glutamate  (generic compartment 1)
   Genes: proB;MMAR_3764
   Rhea 14877, 14878; KEGG R00239; MetaNetX MNXR100277